CH (cumbof/muODE): dimethyl sulfide biosynthesis from methionine
Organism: an organism or community that the file does not name
4 reactions and 3 genes.

- H2O + L-Methionine -> NH3 + MTTL + 2-Oxobutyrate in the cytosol. L-methionine methanethiol-lyase (deaminating;2-oxobutanoate-forming) (EC 4.4.1.11), encoded by CP036523_1_134. KEGG R00654; MetaNetX MNXR101474.
- H2O + Selenomethionine <-> NH3 + 2-Oxobutyrate + Methaneselenol in the cytosol. Selenomethionine methanethiol-lyase (deaminating) (EC 4.4.1.11), encoded by CP036523_1_1257 or CP036523_1_134 or CP036523_1_496. KEGG R04770; MetaNetX MNXR109104.
- L-Methionine <-> MTTL + 2-Aminobut-2-enoate in the cytosol. L-methionine methanethiol-lyase (EC 4.4.1.11), encoded by CP036523_1_134. KEGG R08635; MetaNetX MNXR112155.
- H2O + 2-Aminobut-2-enoate -> NH3 + 2-Oxobutyrate in the cytosol. 2-Aminobut-2-enoate aminohydrolase (spontaneous) (EC 4.4.1.11), encoded by CP036523_1_1257 or CP036523_1_134 or CP036523_1_496. KEGG R08637; MetaNetX MNXR112157.

Genes: CP036523_1_134, CP036523_1_1257, CP036523_1_496